Biosynthesis of nucleotide sugars - Enterobacter hormaechei subsp. steigerwaltii
KEGG pathway ecly01250
Organism: Enterobacter hormaechei subsp. steigerwaltii (Prokaryotes > Bacteria > Enterobacteria > Enterobacter)
The steps and any description are KEGG's general ones. This genome's genes are matched to them by orthology.
Class: Pathway map

## UDP-MurNAc biosynthesis, Fru-6P => UDP-MurNAc (module M00995, complete in this genome)
Step 1: D-Fructose 6-phosphate => D-Glucosamine 6-phosphate. L-Glutamine + D-Fructose 6-phosphate <=> L-Glutamate + D-Glucosamine 6-phosphate (R00768, EC 2.6.1.16). Catalysed by glutamine---fructose-6-phosphate transaminase (isomerizing): LI62_24855.
Step 2: D-Glucosamine 6-phosphate => alpha-D-Glucosamine 1-phosphate. alpha-D-Glucosamine 1-phosphate <=> D-Glucosamine 6-phosphate (R02060, EC 5.4.2.10). Catalysed by phosphoglucosamine mutase: LI62_012665, glmM (LI62_21915).
Step 3: alpha-D-Glucosamine 1-phosphate => N-Acetyl-alpha-D-glucosamine 1-phosphate. Acetyl-CoA + alpha-D-Glucosamine 1-phosphate <=> CoA + N-Acetyl-alpha-D-glucosamine 1-phosphate (R05332, EC 2.3.1.157). Catalysed by bifunctional UDP-N-acetylglucosamine pyrophosphorylase / glucosamine-1-phosphate N-acetyltransferase: glmU (LI62_24850).
Step 4: N-Acetyl-alpha-D-glucosamine 1-phosphate => UDP-N-acetyl-alpha-D-glucosamine. UTP + N-Acetyl-alpha-D-glucosamine 1-phosphate <=> Diphosphate + UDP-N-acetyl-alpha-D-glucosamine (R00416, EC 2.7.7.23). Catalysed by bifunctional UDP-N-acetylglucosamine pyrophosphorylase / glucosamine-1-phosphate N-acetyltransferase: glmU.
Step 5: UDP-N-acetyl-alpha-D-glucosamine => UDP-N-acetyl-3-(1-carboxyvinyl)-D-glucosamine. Phosphoenolpyruvate + UDP-N-acetyl-alpha-D-glucosamine <=> UDP-N-acetyl-3-(1-carboxyvinyl)-D-glucosamine + Orthophosphate (R00660, EC 2.5.1.7). Catalysed by UDP-N-acetylglucosamine 1-carboxyvinyltransferase: LI62_21990.
Step 6: UDP-N-acetyl-3-(1-carboxyvinyl)-D-glucosamine => UDP-N-acetylmuramate. UDP-N-acetylmuramate + NAD+ <=> UDP-N-acetyl-3-(1-carboxyvinyl)-D-glucosamine + NADH + H+ (R03191, EC 1.3.1.98). Catalysed by UDP-N-acetylmuramate dehydrogenase: murB (LI62_23770). Alternatively: UDP-N-acetylmuramate + NADP+ <=> UDP-N-acetyl-3-(1-carboxyvinyl)-D-glucosamine + NADPH + H+ (R03192, EC 1.3.1.98). Catalysed by UDP-N-acetylmuramate dehydrogenase: murB.

## ADP-LDmanHep biosynthesis, sedoheptulose-7P => ADP-LDmanHep (module M00064, complete in this genome)
Step 1: Sedoheptulose 7-phosphate <=> D-glycero-beta-D-manno-Heptose 7-phosphate (R05645, EC 5.3.1.28). Catalysed by D-sedoheptulose 7-phosphate isomerase: gmhA (LI62_04875).
Step 2: D-glycero-beta-D-manno-Heptose 7-phosphate => D-glycero-beta-D-manno-Heptose 1,7-bisphosphate. ATP + D-glycero-beta-D-manno-Heptose 7-phosphate <=> ADP + D-glycero-beta-D-manno-Heptose 1,7-bisphosphate (R05646, EC 2.7.1.167). Catalysed by D-beta-D-heptose 7-phosphate kinase / D-beta-D-heptose 1-phosphate adenosyltransferase: LI62_21310.
Step 3: D-glycero-beta-D-manno-Heptose 1,7-bisphosphate => D-glycero-beta-D-manno-Heptose 1-phosphate. D-glycero-beta-D-manno-Heptose 1,7-bisphosphate + H2O <=> D-glycero-beta-D-manno-Heptose 1-phosphate + Orthophosphate (R05647, EC 3.1.3.82). Catalysed by D-glycero-D-manno-heptose 1,7-bisphosphate phosphatase: LI62_04740.
Step 4: D-glycero-beta-D-manno-Heptose 1-phosphate => ADP-D-glycero-beta-D-manno-heptose. ATP + D-glycero-beta-D-manno-Heptose 1-phosphate <=> Diphosphate + ADP-D-glycero-beta-D-manno-heptose (R05644, EC 2.7.7.70). Catalysed by D-beta-D-heptose 7-phosphate kinase / D-beta-D-heptose 1-phosphate adenosyltransferase: LI62_21310.
Step 5: ADP-D-glycero-beta-D-manno-heptose <=> ADP-L-glycero-beta-D-manno-heptose (R05176, EC 5.1.3.20). Catalysed by ADP-L-glycero-D-manno-heptose 6-epimerase: rfaD (LI62_01140).

## CMP-KDO biosynthesis, ribulose-5P => CMP-KDO (module M00063, complete in this genome)
Step 1: D-Ribulose 5-phosphate => D-Arabinose 5-phosphate. D-Arabinose 5-phosphate <=> D-Ribulose 5-phosphate (R01530, EC 5.3.1.13). Catalysed by arabinose-5-phosphate isomerase: LI62_22030.
Step 2: D-Arabinose 5-phosphate => 3-Deoxy-D-manno-octulosonate 8-phosphate. 3-Deoxy-D-manno-octulosonate 8-phosphate + Orthophosphate <=> Phosphoenolpyruvate + D-Arabinose 5-phosphate + H2O (R03254, EC 2.5.1.55). Catalysed by 2-dehydro-3-deoxyphosphooctonate aldolase (KDO 8-P synthase): LI62_14360.
Step 3: 3-Deoxy-D-manno-octulosonate 8-phosphate => 3-Deoxy-D-manno-octulosonate. 3-Deoxy-D-manno-octulosonate 8-phosphate + H2O <=> 3-Deoxy-D-manno-octulosonate + Orthophosphate (R03350, EC 3.1.3.45). Catalysed by 3-deoxy-D-manno-octulosonate 8-phosphate phosphatase (KDO 8-P phosphatase): LI62_22035.
Step 4: 3-Deoxy-D-manno-octulosonate => CMP-3-deoxy-D-manno-octulosonate. CTP + 3-Deoxy-D-manno-octulosonate <=> Diphosphate + CMP-3-deoxy-D-manno-octulosonate (R03351, EC 2.7.7.38). Catalysed by 3-deoxy-manno-octulosonate cytidylyltransferase (CMP-KDO synthetase): LI62_08305.

## Und-P-alpha-L-Ara4N biosynthesis, UDP-Glc => UDP-L-Ara4FN => Und-P-alpha-L-Ara4N (module M00761, complete in this genome)
Step 1: UDP-glucose => UDP-glucuronate. UDP-glucose + H2O + 2 NAD+ <=> UDP-glucuronate + 2 NADH + 2 H+ (R00286, EC 1.1.1.22). Catalysed by UDPglucose 6-dehydrogenase: LI62_15810.
Step 2: UDP-glucuronate => UDP-L-Ara4O. UDP-glucuronate + NAD+ <=> UDP-L-Ara4O + CO2 + NADH + H+ (R07658, EC 1.1.1.305). Catalysed by UDP-4-amino-4-deoxy-L-arabinose formyltransferase / UDP-glucuronic acid dehydrogenase (UDP-4-keto-hexauronic acid decarboxylating): LI62_23410.
Step 3: UDP-L-Ara4O => UDP-L-Ara4N. UDP-L-Ara4O + L-Glutamate <=> UDP-L-Ara4N + 2-Oxoglutarate (R07659, EC 2.6.1.87). Catalysed by UDP-4-amino-4-deoxy-L-arabinose-oxoglutarate aminotransferase: LI62_23420.
Step 4: UDP-L-Ara4N => UDP-L-Ara4FN. 10-Formyltetrahydrofolate + UDP-L-Ara4N <=> Tetrahydrofolate + UDP-L-Ara4FN (R07660, EC 2.1.2.13). Catalysed by UDP-4-amino-4-deoxy-L-arabinose formyltransferase / UDP-glucuronic acid dehydrogenase (UDP-4-keto-hexauronic acid decarboxylating): LI62_23410.
Step 5: UDP-L-Ara4FN => Undecaprenyl phosphate alpha-L-Ara4FN. UDP-L-Ara4FN + di-trans,poly-cis-Undecaprenyl phosphate <=> Undecaprenyl phosphate alpha-L-Ara4FN + UDP (R07661, EC 2.4.2.53). Catalysed by undecaprenyl-phosphate 4-deoxy-4-formamido-L-arabinose transferase: LI62_23415.
Step 6: Undecaprenyl phosphate alpha-L-Ara4FN => Undecaprenyl phosphate alpha-L-Ara4N. Undecaprenyl phosphate alpha-L-Ara4FN + H2O <=> Undecaprenyl phosphate alpha-L-Ara4N + Formate (R07662, EC 3.5.1.-). Catalysed by undecaprenyl phosphate-alpha-L-ara4FN deformylase: LI62_23405.

## dTDP-L-Rha biosynthesis, Glc-1P => dTDP-L-Rha (module M00793, complete in this genome)
Step 1: D-Glucose 1-phosphate => dTDP-glucose. dTTP + D-Glucose 1-phosphate <=> Diphosphate + dTDP-glucose (R02328, EC 2.7.7.24). Catalysed by glucose-1-phosphate thymidylyltransferase: LI62_15870.
Step 2: dTDP-glucose => dTDP-4-oxo-6-deoxy-D-glucose. dTDP-glucose <=> dTDP-4-oxo-6-deoxy-D-glucose + H2O (R06513, EC 4.2.1.46). Catalysed by dTDP-glucose 4,6-dehydratase: LI62_15880.
Step 3: dTDP-4-oxo-6-deoxy-D-glucose <=> dTDP-4-dehydro-beta-L-rhamnose (R06514, EC 5.1.3.13). Catalysed by dTDP-4-dehydrorhamnose 3,5-epimerase: LI62_15820.
Step 4: dTDP-4-dehydro-beta-L-rhamnose => dTDP-L-rhamnose. dTDP-L-rhamnose + NADP+ <=> dTDP-4-dehydro-beta-L-rhamnose + NADPH + H+ (R02777, EC 1.1.1.133). Catalysed by dTDP-4-dehydrorhamnose reductase: LI62_15875.

## dTDP-D-Fuc4NAc biosynthesis, Glc-1P => dTDP-D-Fuc4NAc (module M01025, complete in this genome)
Step 1: D-Glucose 1-phosphate => dTDP-glucose. Reaction R02328 (LI62_15870), as in step 1 of module M00793.
Step 2: dTDP-glucose => dTDP-4-oxo-6-deoxy-D-glucose. Reaction R06513 (LI62_15880), as in step 2 of module M00793.
Step 3: dTDP-4-oxo-6-deoxy-D-glucose => dTDP-4-amino-4,6-dideoxy-D-galactose. dTDP-4-amino-4,6-dideoxy-D-galactose + 2-Oxoglutarate <=> dTDP-4-oxo-6-deoxy-D-glucose + L-Glutamate (R04438, EC 2.6.1.59). Catalysed by dTDP-4-amino-4,6-dideoxygalactose transaminase: LI62_01265.
Step 4: dTDP-4-amino-4,6-dideoxy-D-galactose => dTDP-4-acetamido-4,6-dideoxy-alpha-D-galactose. Acetyl-CoA + dTDP-4-amino-4,6-dideoxy-D-galactose <=> CoA + dTDP-4-acetamido-4,6-dideoxy-alpha-D-galactose (R10142, EC 2.3.1.210). Catalysed by dTDP-4-amino-4,6-dideoxy-D-galactose acyltransferase: LI62_01260.

## UDP-Glc biosynthesis, Glc => UDP-Glc (module M00549, complete in this genome)
Step 1: alpha-D-Glucose => alpha-D-Glucose 6-phosphate. ATP + alpha-D-Glucose <=> ADP + alpha-D-Glucose 6-phosphate (R01786, EC 2.7.1.2). Catalysed by glucokinase: glk (LI62_17170).
Step 2: alpha-D-Glucose 6-phosphate => D-Glucose 1-phosphate. D-Glucose 1-phosphate <=> alpha-D-Glucose 6-phosphate (R00959, EC 5.4.2.2). Catalysed by phosphoglucomutase: LI62_07050.
Step 3: D-Glucose 1-phosphate => UDP-glucose. UTP + D-Glucose 1-phosphate <=> Diphosphate + UDP-glucose (R00289, EC 2.7.7.9). Catalysed by UTP--glucose-1-phosphate uridylyltransferase: LI62_14225, LI62_15885.

## GDP-Man biosynthesis, Fru-6P => GDP-Man (module M01000, complete in this genome)
Step 1: D-Fructose 6-phosphate <=> D-Mannose 6-phosphate. D-Mannose 6-phosphate <=> D-Fructose 6-phosphate (R00772, EC 5.3.1.8). Catalysed by mannose-6-phosphate isomerase: LI62_10510.
Step 2: D-Mannose 6-phosphate <=> D-Mannose 1-phosphate (R01818, EC 5.4.2.8). Catalysed by phosphomannomutase: LI62_15915.
Step 3: D-Mannose 1-phosphate => GDP-mannose. GTP + D-Mannose 1-phosphate <=> Diphosphate + GDP-mannose (R00885, EC 2.7.7.13). Catalysed by mannose-1-phosphate guanylyltransferase: cpsB (LI62_15920).

## UDP-Gal biosynthesis, Gal => UDP-Gal (module M00554, complete in this genome)
Step 1: alpha-D-Galactose => alpha-D-Galactose 1-phosphate. ATP + alpha-D-Galactose <=> ADP + alpha-D-Galactose 1-phosphate (R01092, EC 2.7.1.6). Catalysed by galactokinase: LI62_07305.
Step 2: alpha-D-Galactose 1-phosphate => UDP-alpha-D-galactose. UDP-glucose + alpha-D-Galactose 1-phosphate <=> D-Glucose 1-phosphate + UDP-alpha-D-galactose (R00955, EC 2.7.7.12). Catalysed by UDPglucose--hexose-1-phosphate uridylyltransferase: LI62_07310.

## GDP-L-Fuc biosynthesis, GDP-Man => GDP-L-Fuc (module M01016, complete in this genome)
Step 1: GDP-mannose => GDP-4-dehydro-6-deoxy-D-mannose. GDP-mannose <=> GDP-4-dehydro-6-deoxy-D-mannose + H2O (R00888, EC 4.2.1.47). Catalysed by GDPmannose 4,6-dehydratase: LI62_15940.
Step 2: GDP-4-dehydro-6-deoxy-D-mannose => GDP-L-fucose. GDP-L-fucose + NADP+ <=> GDP-4-dehydro-6-deoxy-D-mannose + NADPH + H+ (R05692, EC 1.1.1.271). Catalysed by GDP-L-fucose synthase: LI62_15935.

## UDP-ManNAcA biosynthesis, UDP-GlcNAc => UDP-ManNAcA (module M01014, complete in this genome)
Step 1: UDP-N-acetyl-alpha-D-glucosamine <=> UDP-N-acetyl-D-mannosamine (R00420, EC 5.1.3.14). Catalysed by UDP-N-acetylglucosamine 2-epimerase (non-hydrolysing): LI62_01250.
Step 2: UDP-N-acetyl-D-mannosamine => UDP-N-acetyl-D-mannosaminouronate. UDP-N-acetyl-D-mannosamine + 2 NAD+ + H2O <=> UDP-N-acetyl-D-mannosaminouronate + 2 NADH + 2 H+ (R03317, EC 1.1.1.336). Catalysed by UDP-N-acetyl-D-mannosaminuronic acid dehydrogenase: wecC (LI62_01255).

## GDP-DDmanHep biosynthesis, sedoheptulose-7P => GDP-DDmanHep (module M01028, partly present)
Step 1: Sedoheptulose 7-phosphate <=> D-glycero-alpha-D-manno-Heptose 7-phosphate (R09769, EC 5.3.1.28). Catalysed by D-sedoheptulose 7-phosphate isomerase: gmhA.
Step 2: D-glycero-alpha-D-manno-Heptose 7-phosphate => D-glycero-alpha-D-manno-Heptose 1,7-bisphosphate. Reaction R09770. No gene is listed for this step.
Step 3: D-glycero-alpha-D-manno-Heptose 1,7-bisphosphate => D-glycero-alpha-D-manno-Heptose 1-phosphate. D-glycero-alpha-D-manno-Heptose 1,7-bisphosphate + H2O <=> D-glycero-alpha-D-manno-Heptose 1-phosphate + Orthophosphate (R09771, EC 3.1.3.83). Catalysed by D-glycero-D-manno-heptose 1,7-bisphosphate phosphatase: LI62_04740.
Step 4: D-glycero-alpha-D-manno-Heptose 1-phosphate => GDP-D-glycero-alpha-D-manno-heptose. Reaction R09772. No gene is listed for this step.

## Further reactions
1,6-Anhydro-N-acetyl-beta-muramate => N-Acetylmuramic acid 6-phosphate. ATP + 1,6-Anhydro-N-acetyl-beta-muramate + H2O <=> ADP + N-Acetylmuramic acid 6-phosphate (R12755, EC 2.7.1.170). Catalysed by anhydro-N-acetylmuramic acid kinase: anmK (LI62_10395).
UDP-glucuronate <=> UDP-D-galacturonate (R01385, EC 5.1.3.6). Catalysed by UDP-glucuronate 4-epimerase: LI62_15805.
UDP-glucose <=> UDP-alpha-D-galactose (R00291, EC 5.1.3.2). Catalysed by UDP-glucose 4-epimerase: LI62_07315.
D-Glucose 1-phosphate => ADP-glucose. ATP + D-Glucose 1-phosphate <=> Diphosphate + ADP-glucose (R00948, EC 2.7.7.27). Catalysed by glucose-1-phosphate adenylyltransferase: glgC (LI62_23080).
alpha-D-Glucose 6-phosphate <=> D-Fructose 6-phosphate (R13199, EC 5.3.1.9). Catalysed by glucose-6-phosphate isomerase: pgi (LI62_01860).
D-Fructose => D-Fructose 6-phosphate. ATP + D-Fructose <=> ADP + D-Fructose 6-phosphate (R00760, EC 2.7.1.4). Catalysed by fructokinase: LI62_05145, LI62_13180.

## Modules complete in this genome
CMP-KDO biosynthesis, ribulose-5P => CMP-KDO (M00063)
ADP-LDmanHep biosynthesis, sedoheptulose-7P => ADP-LDmanHep (M00064)
UDP-Glc biosynthesis, Glc => UDP-Glc (M00549)
Und-P-alpha-L-Ara4N biosynthesis, UDP-Glc => UDP-L-Ara4FN => Und-P-alpha-L-Ara4N (M00761)
UDP-Gal biosynthesis, Gal => UDP-Gal (M00554)
dTDP-L-Rha biosynthesis, Glc-1P => dTDP-L-Rha (M00793)
UDP-GlcNAc biosynthesis, prokaryotes, Fru-6P => UDP-GlcNAc (M00909)
UDP-MurNAc biosynthesis, Fru-6P => UDP-MurNAc (M00995)
GDP-L-Fuc biosynthesis, GDP-Man => GDP-L-Fuc (M01016)
UDP-GlcA/GalA biosynthesis, UDP-Glc => UDP-GlcA => UDP-GalA (M00999)
UDP-ManNAcA biosynthesis, UDP-GlcNAc => UDP-ManNAcA (M01014)
dTDP-D-Fuc4NAc biosynthesis, Glc-1P => dTDP-D-Fuc4NAc (M01025)
GDP-Man biosynthesis, Fru-6P => GDP-Man (M01000)
